AGORA2 Pseudomonas putida GB 1: Pyrimidine catabolism
Organism: Pseudomonas putida GB 1
16 reactions and 12 genes.
Reactions are grouped by the subsystem they have in other AGORA2 strains.

1. Cytosine Deaminase (CSND), EC 3.5.4.1
   cytosine + H2O + H+ → Ammonium + uracil  (cytoplasm)
   Genes: PPUTGB1_RS18155 or PPUTGB1_RS13500
   Rhea 20608; KEGG R00974; MetaNetX MNXR96927

2. Dihydropyrimidinase (5, 6-Dihydrouracil) (DHPM1), EC 3.5.2.2
   5,6-dihydrouracil + H2O → N-carbamoyl-beta-alaninate + H+  (cytoplasm)
   Genes: PPUTGB1_RS18395
   Rhea 16124; KEGG R02269; MetaNetX MNXR97432

3. B-Ureidopropionase (UPPN), EC 3.5.1.6
   N-carbamoyl-beta-alaninate + H2O + 2 H+ → beta-alanine + CO2 + Ammonium  (cytoplasm)
   Genes: PPUTGB1_RS13125 or PPUTGB1_RS09055 or PPUTGB1_RS18385
   KEGG R00905; MetaNetX MNXR96347

4. Dihydropyrimidinase (Dihydrothymine) (DHPM2), EC 3.5.2.2
   5,6-dihydrothymine + H2O → 3-Ureidoisobutyrate + H+  (cytoplasm)
   Genes: PPUTGB1_RS18395
   MetaNetX MNXR97433

5. Beta-Ureidopropionase (D-3-Amino-Isobutanoate Forming) (BUP2)
   3-Ureidoisobutyrate + H2O + 2 H+ → D-3-Amino-isobutanoate + CO2 + Ammonium  (cytoplasm)
   Genes: PPUTGB1_RS18385 or PPUTGB1_RS09055 or PPUTGB1_RS13125
   MetaNetX MNXR96346

6. Dihydrothymin Dehydrogenase (NADP) (DURAD2), EC 1.3.1.2
   5,6-dihydrothymine + NADP+ ⇌ H+ + NADPH + Thymine  (cytoplasm)
   Genes: PPUTGB1_RS18405
   MetaNetX MNXR97815

7. Thymidine Phosphorylase (TMDPP), EC 2.4.2.2, 2.4.2.4
   phosphate + Thymidine ⇌ 2-Deoxy-D-ribose 1-phosphate + Thymine  (cytoplasm)
   Genes: PPUTGB1_RS04230
   KEGG R01570; MetaNetX MNXR104887

8. dihydrouracil dehydrogenase (NADP) irreversible (DURADi)
   5,6-dihydrouracil + NADP+ → H+ + NADPH + uracil  (cytoplasm)
   Genes: PPUTGB1_RS18405

9. DUTP Diphosphatase (DUTPDP), EC 3.6.1.-, 3.6.1.23, 3.6.1.9
   dUTP + H2O → dUMP + H+ + Diphosphate  (cytoplasm)
   Genes: PPUTGB1_RS26950
   Rhea 10251; KEGG R02100; MetaNetX MNXR97822

10. 5-Nucleotidase (dUMP) (NTD1), EC 3.1.3.5, 3.1.3.89
   dUMP + H2O → Deoxyuridine + phosphate  (cytoplasm)
   Genes: PPUTGB1_RS10320 or PPUTGB1_RS06005
   Rhea 29358; KEGG R02102; MetaNetX MNXR102028

11. 5-Methylcytosine aminohydrolase (MCSNAH1r), EC 3.5.4.1
   5-Methylcytosine + H2O + H+ → Ammonium + Thymine  (cytoplasm)
   Genes: PPUTGB1_RS13500 or PPUTGB1_RS18155
   MetaNetX MNXR83288

12. 5-Nucleotidase (dCMP) (NTD3), EC 3.1.3.5, 3.1.3.89
   dCMP + H2O → Deoxycytidine + phosphate  (cytoplasm)
   Genes: PPUTGB1_RS10320
   Rhea 29366; KEGG R01664; MetaNetX MNXR102033

13. 5-Nucleotidase (CMP) (NTD4), EC 3.1.3.5, 3.1.3.91
   CMP + H2O → Cytidine + phosphate  (cytoplasm)
   Genes: PPUTGB1_RS10320
   Rhea 29370; KEGG R00511; MetaNetX MNXR102034

14. 5-Nucleotidase (dTMP) (NTD5), EC 3.1.3.35, 3.1.3.5, 3.1.3.89
   dTMP + H2O → phosphate + Thymidine  (cytoplasm)
   Genes: PPUTGB1_RS10320
   Rhea 11083; KEGG R01569; MetaNetX MNXR102035

15. P1,P4-Bis(5-nucleosyl)-tetraphosphate nucleotidohydrolase (UP4GH), EC 3.6.1.17
   H2O + P1,P4-Bis(5-uridyl) tetraphosphate; UppppU ⇌ 2 H+ + UMP + UTP  (cytoplasm)
   Genes: PPUTGB1_RS02315
   MetaNetX MNXR73713

16. 5-Nucleotidase (UMP) (NTD2), EC 3.1.3.5
   H2O + UMP → phosphate + Uridine  (cytoplasm)
   Genes: PPUTGB1_RS10320
   Rhea 29362; KEGG R00963; MetaNetX MNXR102032

Genes: PPUTGB1_RS18385, PPUTGB1_RS09055, PPUTGB1_RS13125, PPUTGB1_RS18155, PPUTGB1_RS13500, PPUTGB1_RS18395, PPUTGB1_RS18405, PPUTGB1_RS26950, PPUTGB1_RS10320, PPUTGB1_RS06005, PPUTGB1_RS04230, PPUTGB1_RS02315